Microbial metabolism in diverse environments - Bradyrhizobium vignae (part 3 of 3)
KEGG pathway bvz01120
Organism: Bradyrhizobium vignae (Prokaryotes > Bacteria > Alphaproteobacteria > Bradyrhizobium)
The steps and any description are KEGG's general ones. This genome's genes are matched to them by orthology.

Further reactions:
  L-Homoserine <=> O-Phospho-L-homoserine. ATP + L-Homoserine <=> ADP + O-Phospho-L-homoserine (R01771, EC 2.7.1.39). Catalysed by homoserine kinase type II: thrB (BRAD3257_8387).
  O-Phospho-L-homoserine <=> L-Threonine. O-Phospho-L-homoserine + H2O <=> L-Threonine + Orthophosphate (R01466, EC 4.2.3.1). Catalysed by threonine synthase: thrC (BRAD3257_0792), BRAD3257_1406, thrC (BRAD3257_2367), BRAD3257_4264.
  L-Threonine <=> Glycine. L-Threonine <=> Glycine + Acetaldehyde (R00751, EC 4.1.2.48). Catalysed by threonine aldolase: ltaA (BRAD3257_3401).
  L-Homoserine <=> L-Aspartate 4-semialdehyde. L-Homoserine + NAD+ <=> L-Aspartate 4-semialdehyde + NADH + H+ (R01773, EC 1.1.1.3). Catalysed by homoserine dehydrogenase: hom (BRAD3257_4671).
  L-Homoserine <=> L-Aspartate 4-semialdehyde. L-Homoserine + NADP+ <=> L-Aspartate 4-semialdehyde + NADPH + H+ (R01775, EC 1.1.1.3). Catalysed by homoserine dehydrogenase: hom.
  L-Homoserine <=> O-Succinyl-L-homoserine. Succinyl-CoA + L-Homoserine <=> CoA + O-Succinyl-L-homoserine (R01777, EC 2.3.1.46). Catalysed by homoserine O-acetyltransferase/O-succinyltransferase: metX (BRAD3257_0914), BRAD3257_1828, BRAD3257_2580, BRAD3257_8286; homoserine O-succinyltransferase/O-acetyltransferase: BRAD3257_0536.
  3-Hydroxy-9,10-secoandrosta-1,3,5(10)-triene-9,17-dione <=> 3,4-Dihydroxy-9,10-secoandrosta-1,3,5(10)-triene-9,17-dione. 3-Hydroxy-9,10-secoandrosta-1,3,5(10)-triene-9,17-dione + Reduced FMN + Oxygen <=> 3,4-Dihydroxy-9,10-secoandrosta-1,3,5(10)-triene-9,17-dione + FMN + H2O (R09819, EC 1.14.14.12). Catalysed by 3-hydroxy-9,10-secoandrosta-1,3,5(10)-triene-9,17-dione monooxygenase: BRAD3257_3033.
  Pectin <=> Pectate. Pectin + n H2O <=> n Methanol + Pectate (R02362, EC 3.1.1.11). Catalysed by pectinesterase: BRAD3257_7190.
  Pectate <=> Digalacturonate. Pectate + H2O <=> Digalacturonate + Pectate (R02360, EC 3.2.1.15). Catalysed by polygalacturonase: peh (BRAD3257_7191).
  2-Dehydro-3-deoxy-L-rhamnonate <=> 2,4-Diketo-3-deoxy-L-fuconate. 2-Dehydro-3-deoxy-L-rhamnonate + NAD+ <=> 2,4-Diketo-3-deoxy-L-fuconate + NADH + H+ (R11339, EC 1.1.1.401). Catalysed by 2-dehydro-3-deoxy-L-rhamnonate dehydrogenase (NAD+): BRAD3257_2220, BRAD3257_5027, fabG (BRAD3257_5135).
  2,4-Diketo-3-deoxy-L-fuconate <=> (S)-Lactate. 2,4-Diketo-3-deoxy-L-fuconate + H2O <=> (S)-Lactate + Pyruvate (R10691, EC 3.7.1.26). Catalysed by 2,4-didehydro-3-deoxy-L-rhamnonate hydrolase: BRAD3257_2219.
  D-Mannonate <=> D-Fructuronate. D-Mannonate + NAD+ <=> D-Fructuronate + NADH + H+ (R02454, EC 1.1.1.57). Catalysed by fructuronate reductase: yeiQ (BRAD3257_2431).
  (4R,7R)-4-Isopropenyl-7-methyl-2-oxo-oxepanone <=> (3R)-6-Hydroxy-3-isopropenyl-heptanoate. (4R,7R)-4-Isopropenyl-7-methyl-2-oxo-oxepanone + H2O <=> (3R)-6-Hydroxy-3-isopropenyl-heptanoate (R06390, EC 3.1.1.83). Catalysed by epsilon-lactone hydrolase: BRAD3257_4361.
  Cyclohexanone <=> epsilon-Caprolactone. Cyclohexanone + Oxygen + NADPH + H+ <=> epsilon-Caprolactone + NADP+ + H2O (R02231, EC 1.14.13.22). Catalysed by cyclohexanone monooxygenase: pamO (BRAD3257_5765).
  epsilon-Caprolactone <=> 6-Hydroxyhexanoic acid. epsilon-Caprolactone + H2O <=> 6-Hydroxyhexanoic acid (R03751, EC 3.1.1.17, 3.1.1.83). Catalysed by gluconolactonase: BRAD3257_2554, BRAD3257_2796, BRAD3257_5744, BRAD3257_5890, BRAD3257_5897, BRAD3257_6043; epsilon-lactone hydrolase: BRAD3257_4361.
  4-Hydroxyphenylacetate <=> 3,4-Dihydroxyphenylacetate. 4-Hydroxyphenylacetate + Oxygen + NADH + H+ <=> 3,4-Dihydroxyphenylacetate + NAD+ + H2O (R02698, EC 1.14.14.9). Catalysed by 4-hydroxyphenylacetate 3-monooxygenase: nphA (BRAD3257_2210).
  N-Succinyl-LL-2,6-diaminoheptanedioate <=> LL-2,6-Diaminoheptanedioate. N-Succinyl-LL-2,6-diaminoheptanedioate + H2O <=> Succinate + LL-2,6-Diaminoheptanedioate (R02734, EC 3.5.1.18). Catalysed by succinyl-diaminopimelate desuccinylase: dapE (BRAD3257_8537).
  LL-2,6-Diaminoheptanedioate <=> meso-2,6-Diaminoheptanedioate (R02735, EC 5.1.1.7). Catalysed by diaminopimelate epimerase: dapF (BRAD3257_0367).
  meso-2,6-Diaminoheptanedioate <=> L-Lysine. meso-2,6-Diaminoheptanedioate <=> L-Lysine + CO2 (R00451, EC 4.1.1.20). Catalysed by diaminopimelate decarboxylase: lysA (BRAD3257_0898).
  Vanillate <=> 3,4-Dihydroxybenzoate. Vanillate + Oxygen + NADH + H+ <=> 3,4-Dihydroxybenzoate + NAD+ + H2O + Formaldehyde (R05274, EC 1.14.13.82). Catalysed by vanillate monooxygenase: vanA (BRAD3257_6671); vanillate monooxygenase ferredoxin subunit: BRAD3257_6669.
  L-Fuculose 1-phosphate <=> (S)-Lactaldehyde + Glycerone phosphate. L-Fuculose 1-phosphate <=> Glycerone phosphate + (S)-Lactaldehyde (R02262, EC 4.1.2.17). Catalysed by L-fuculose-phosphate aldolase: fucA (BRAD3257_2979).
  2-Hydroxycyclohexan-1-one <=> 1-Oxa-2-oxo-3-hydroxycycloheptane. NADPH + 2-Hydroxycyclohexan-1-one + H+ + Oxygen <=> NADP+ + 1-Oxa-2-oxo-3-hydroxycycloheptane + H2O (R06622, EC 1.14.13.22). Catalysed by cyclohexanone monooxygenase: pamO.
  2-Carboxy-2,5-dihydro-5-oxofuran-2-acetate <=> 3-Carboxy-cis,cis-muconate (R03307, EC 5.5.1.2). Catalysed by 3-carboxy-cis,cis-muconate cycloisomerase: pcaB (BRAD3257_3441), pcaB (BRAD3257_8360).
  2-Carboxy-2,5-dihydro-5-oxofuran-2-acetate <=> 2-Oxo-2,3-dihydrofuran-5-acetate. 2-Carboxy-2,5-dihydro-5-oxofuran-2-acetate <=> 2-Oxo-2,3-dihydrofuran-5-acetate + CO2 (R03470, EC 4.1.1.44). Catalysed by 4-carboxymuconolactone decarboxylase: BRAD3257_0542, pcaC (BRAD3257_0900), pcaC (BRAD3257_3438), BRAD3257_4951, BRAD3257_5538, BRAD3257_8708.
  Geranoyl-CoA <=> 3-(4-Methylpent-3-en-1-yl)pent-2-enedioyl-CoA. ATP + Geranoyl-CoA + HCO3- <=> ADP + Orthophosphate + 3-(4-Methylpent-3-en-1-yl)pent-2-enedioyl-CoA (R03494, EC 6.4.1.5). Catalysed by geranyl-CoA carboxylase alpha subunit: mccA (BRAD3257_8743); geranyl-CoA carboxylase beta subunit: BRAD3257_8744.
  3-Hydroxy-3-(4-methylpent-3-en-1-yl)glutaryl-CoA <=> 7-Methyl-3-oxo-6-octenoyl-CoA. 3-Hydroxy-3-(4-methylpent-3-en-1-yl)glutaryl-CoA <=> 7-Methyl-3-oxo-6-octenoyl-CoA + Acetate (R08090, EC 4.1.3.4). Catalysed by hydroxymethylglutaryl-CoA lyase: mvaB (BRAD3257_4587), yngG (BRAD3257_6112), BRAD3257_6373.
  (2E)-5-Methylhexa-2,4-dienoyl-CoA <=> 3-Hydroxy-5-methylhex-4-enoyl-CoA. (2E)-5-Methylhexa-2,4-dienoyl-CoA + H2O <=> 3-Hydroxy-5-methylhex-4-enoyl-CoA (R08093, EC 4.2.1.17). Catalysed by enoyl-CoA hydratase: fadB; 3-hydroxyacyl-CoA dehydrogenase / enoyl-CoA hydratase / 3-hydroxybutyryl-CoA epimerase: fadB, BRAD3257_6631.
  3-Hydroxy-5-methylhex-4-enoyl-CoA <=> 5-Methyl-3-oxo-4-hexenoyl-CoA. 3-Hydroxy-5-methylhex-4-enoyl-CoA + NAD+ <=> 5-Methyl-3-oxo-4-hexenoyl-CoA + NADH + H+ (R08094, EC 1.1.1.35). Catalysed by 3-hydroxyacyl-CoA dehydrogenase / enoyl-CoA hydratase / 3-hydroxybutyryl-CoA epimerase: fadB, BRAD3257_6631.
  (S)-Mandelate <=> (R)-Mandelate (R03791, EC 5.1.2.2). Catalysed by mandelate racemase: mdlA (BRAD3257_1036).
  4-Hydroxyphenylglyoxylate <=> 4-Hydroxybenzaldehyde. 4-Hydroxyphenylglyoxylate <=> 4-Hydroxybenzaldehyde + CO2 (R02672, EC 4.1.1.7). Catalysed by benzoylformate decarboxylase: BRAD3257_1047, mdlC (BRAD3257_1393).
  (S)-4-Hydroxymandelate <=> (R)-4-Hydroxymandelate (R04161, EC 5.1.2.2). Catalysed by mandelate racemase: mdlA.
  2-Chloromaleylacetate <=> 2-Maleylacetate. 2-Chloromaleylacetate + NADH <=> 2-Maleylacetate + NAD+ + Cl- (R05355, EC 1.3.1.32). Catalysed by maleylacetate reductase: BRAD3257_1894, tftE, BRAD3257_8736.
  O-Phospho-L-serine <=> 3-Phosphonooxypyruvate. O-Phospho-L-serine + 2-Oxoglutarate <=> 3-Phosphonooxypyruvate + L-Glutamate (R04173, EC 2.6.1.52). Catalysed by phosphoserine aminotransferase: serC (BRAD3257_1254).
  2,3,4,5-Tetrahydrodipicolinate <=> (2S,4S)-4-Hydroxy-2,3,4,5-tetrahydrodipicolinate. 2,3,4,5-Tetrahydrodipicolinate + NAD+ + H2O <=> (2S,4S)-4-Hydroxy-2,3,4,5-tetrahydrodipicolinate + NADH + H+ (R04198, EC 1.17.1.8). Catalysed by 4-hydroxy-tetrahydrodipicolinate reductase: dapB (BRAD3257_0156).
  2,3,4,5-Tetrahydrodipicolinate <=> (2S,4S)-4-Hydroxy-2,3,4,5-tetrahydrodipicolinate. 2,3,4,5-Tetrahydrodipicolinate + NADP+ + H2O <=> (2S,4S)-4-Hydroxy-2,3,4,5-tetrahydrodipicolinate + NADPH + H+ (R04199, EC 1.17.1.8). Catalysed by 4-hydroxy-tetrahydrodipicolinate reductase: dapB.
  3-Chloro-cis,cis-muconate <=> Protoanemonin. 3-Chloro-cis,cis-muconate <=> Protoanemonin + Hydrochloric acid + CO2 (R05390, EC 5.5.1.1). Catalysed by muconate cycloisomerase: catB, BRAD3257_8554.
  Protoanemonin <=> cis-Acetylacrylate. Protoanemonin + H2O <=> cis-Acetylacrylate (R05510, EC 3.1.1.45). Catalysed by carboxymethylenebutenolidase: BRAD3257_2426, BRAD3257_6564, BRAD3257_6842, BRAD3257_8885.
  2-Pyrone-4,6-dicarboxylate <=> (1E)-4-Oxobut-1-ene-1,2,4-tricarboxylate. 2-Pyrone-4,6-dicarboxylate + H2O <=> (1E)-4-Oxobut-1-ene-1,2,4-tricarboxylate (R04277, EC 3.1.1.57). Catalysed by 2-pyrone-4,6-dicarboxylate lactonase: BRAD3257_5191, BRAD3257_8444.
  2-Bromomaleylacetate <=> 2-Maleylacetate. 2-Bromomaleylacetate + NADH + H+ <=> 2-Maleylacetate + NAD+ + Bromide (R07781, EC 1.3.1.32). Catalysed by maleylacetate reductase: BRAD3257_1894, tftE, BRAD3257_8736.
  2,3,4,5-Tetrahydrodipicolinate <=> N-Succinyl-2-L-amino-6-oxoheptanedioate. Succinyl-CoA + 2,3,4,5-Tetrahydrodipicolinate + H2O <=> CoA + N-Succinyl-2-L-amino-6-oxoheptanedioate (R04365, EC 2.3.1.117). Catalysed by 2,3,4,5-tetrahydropyridine-2,6-dicarboxylate N-succinyltransferase: dapD (BRAD3257_8536).
  N-Succinyl-LL-2,6-diaminoheptanedioate <=> N-Succinyl-2-L-amino-6-oxoheptanedioate. N-Succinyl-LL-2,6-diaminoheptanedioate + 2-Oxoglutarate <=> N-Succinyl-2-L-amino-6-oxoheptanedioate + L-Glutamate (R04475, EC 2.6.1.17). Catalysed by acetylornithine/N-succinyldiaminopimelate aminotransferase: argD (BRAD3257_4436), argD (BRAD3257_8628); N-succinyldiaminopimelate aminotransferase: BRAD3257_0228, dapC (BRAD3257_5234).
  cis-4-Carboxymethylenebut-2-en-4-olide <=> 2-Maleylacetate. cis-4-Carboxymethylenebut-2-en-4-olide + H2O <=> 2-Maleylacetate (R03893, EC 3.1.1.45). Catalysed by carboxymethylenebutenolidase: BRAD3257_2426, BRAD3257_6564, BRAD3257_6842, BRAD3257_8885.
  3-Sulfocatechol <=> 2-Hydroxymuconate. 3-Sulfocatechol + Oxygen + H2O <=> 2-Hydroxymuconate + Sulfite (R07795, EC 1.13.11.2). Catalysed by catechol 2,3-dioxygenase: BRAD3257_1365, BRAD3257_8517, BRAD3257_8709.
  Ethanol <=> Acetaldehyde. Ethanol + 2 Ferricytochrome c <=> 2 Ferrocytochrome c + Acetaldehyde + 2 H+ (R05198, EC 1.1.2.8). Catalysed by alcohol dehydrogenase (cytochrome c): BRAD3257_2926, qedA (BRAD3257_2940).
  Parathion <=> Paraoxon. Parathion + [Reduced NADPH---hemoprotein reductase] + Oxygen <=> Paraoxon + [Oxidized NADPH---hemoprotein reductase] + Sulfur + H2O (R05259, EC 1.14.14.1). Catalysed by cytochrome P450 / NADPH-cytochrome P450 reductase: cypD (BRAD3257_5827).
  2-Chloroethanol <=> Chloroacetaldehyde. 2-Chloroethanol + 2 Ferricytochrome c <=> Chloroacetaldehyde + 2 Ferrocytochrome c + 2 H+ (R05285, EC 1.1.2.8). Catalysed by alcohol dehydrogenase (cytochrome c): BRAD3257_2926, qedA.
  Chloroacetaldehyde <=> Chloroacetic acid. Chloroacetaldehyde + NAD+ + H2O <=> Chloroacetic acid + NADH + H+ (R05286, EC 1.2.1.3). Catalysed by aldehyde dehydrogenase (NAD+): dhaS, ald, puuC.
  Chloroacetic acid <=> Glycolate. Chloroacetic acid + H2O <=> Glycolate + Hydrochloric acid (R05287, EC 3.8.1.2, 3.8.1.3). Catalysed by 2-haloacid dehalogenase: dhlB (BRAD3257_1086), BRAD3257_2289, BRAD3257_2358, BRAD3257_4669; haloacetate dehalogenase: BRAD3257_1144, BRAD3257_4896.
  4-Methylmuconolactone <=> 3-Methyl-cis,cis-hexadienedioate (R05300, EC 5.5.1.1). Catalysed by muconate cycloisomerase: catB, BRAD3257_8554.
  trans-3-Chloro-2-propene-1-ol <=> trans-3-Chloroallyl aldehyde. trans-3-Chloro-2-propene-1-ol + NAD+ <=> trans-3-Chloroallyl aldehyde + NADH + H+ (R05233, EC 1.1.1.1). Catalysed by S-(hydroxymethyl)glutathione dehydrogenase / alcohol dehydrogenase: frmA, BRAD3257_8514; alcohol dehydrogenase, propanol-preferring: BRAD3257_1794, adhA, BRAD3257_4911, BRAD3257_5924.
  trans-3-Chloroallyl aldehyde <=> trans-3-Chloroacrylic acid. trans-3-Chloroallyl aldehyde + H2O <=> trans-3-Chloroacrylic acid + 2 H+ (R05237, EC 1.2.1.3). Catalysed by aldehyde dehydrogenase (NAD+): dhaS, ald, puuC.
  cis-3-Chloro-2-propene-1-ol <=> cis-3-Chloroallyl aldehyde. cis-3-Chloro-2-propene-1-ol + NAD+ <=> cis-3-Chloroallyl aldehyde + NADH + H+ (R05234, EC 1.1.1.1). Catalysed by S-(hydroxymethyl)glutathione dehydrogenase / alcohol dehydrogenase: frmA, BRAD3257_8514; alcohol dehydrogenase, propanol-preferring: BRAD3257_1794, adhA, BRAD3257_4911, BRAD3257_5924.
  cis-3-Chloroallyl aldehyde <=> cis-3-Chloroacrylic acid. cis-3-Chloroallyl aldehyde + H2O <=> cis-3-Chloroacrylic acid + 2 H+ (R05238, EC 1.2.1.3). Catalysed by aldehyde dehydrogenase (NAD+): dhaS, ald, puuC.
  2,4-Dichlorophenoxyacetate <=> 2,4-Dichlorophenol. 2,4-Dichlorophenoxyacetate + 2-Oxoglutarate + Oxygen <=> 2,4-Dichlorophenol + Glyoxylate + Succinate + CO2 (R05419, EC 1.14.11.-). Catalysed by 2,4-dichlorophenoxyacetate dioxygenase: tfdA (BRAD3257_8141).
  2,4-Dichlorophenol <=> 3,5-Dichlorocatechol. 2,4-Dichlorophenol + Oxygen + NADPH + H+ <=> 3,5-Dichlorocatechol + NADP+ + H2O (R03997, EC 1.14.13.20). Catalysed by 2,4-dichlorophenol 6-monooxygenase: tfdB (BRAD3257_2215).
  3-Vinylcatechol <=> 2-Hydroxy-6-oxoocta-2,4,7-trienoate. 3-Vinylcatechol + Oxygen <=> 2-Hydroxy-6-oxoocta-2,4,7-trienoate (R05404, EC 1.13.11.2). Catalysed by catechol 2,3-dioxygenase: BRAD3257_1365, BRAD3257_8517, BRAD3257_8709.
  3-(2,3-Dihydroxyphenyl)propanoate <=> 2-Hydroxy-6-oxonona-2,4-diene-1,9-dioate. 3-(2,3-Dihydroxyphenyl)propanoate + Oxygen <=> 2-Hydroxy-6-oxonona-2,4-diene-1,9-dioate (R04376, EC 1.13.11.16). Catalysed by 2,3-dihydroxyphenylpropionate 1,2-dioxygenase: mhpB.
  3-(3-Hydroxyphenyl)propanoic acid <=> 3-(2,3-Dihydroxyphenyl)propanoate. 3-(3-Hydroxyphenyl)propanoic acid + Oxygen + NADH + H+ <=> 3-(2,3-Dihydroxyphenyl)propanoate + H2O + NAD+ (R06786, EC 1.14.13.127). Catalysed by 3-(3-hydroxy-phenyl)propionate hydroxylase: BRAD3257_0487, BRAD3257_2198, BRAD3257_3800.
  Phenylpropanoate <=> cis-3-(Carboxy-ethyl)-3,5-cyclo-hexadiene-1,2-diol. Phenylpropanoate + Oxygen + NADH + H+ <=> cis-3-(Carboxy-ethyl)-3,5-cyclo-hexadiene-1,2-diol + NAD+ (R06782, EC 1.14.12.19). Catalysed by 3-phenylpropionate/trans-cinnamate dioxygenase ferredoxin reductase component: thcD; 3-phenylpropionate/trans-cinnamate dioxygenase ferredoxin component: BRAD3257_5331.
  4-Chlorophenoxyacetate <=> 4-Chlorophenol. 4-Chlorophenoxyacetate + 2-Oxoglutarate + Oxygen <=> 4-Chlorophenol + Glyoxylate + Succinate + CO2 (R05493, EC 1.14.11.-). Catalysed by 2,4-dichlorophenoxyacetate dioxygenase: tfdA.
  4-Chlorophenol <=> 4-Chlorocatechol. 4-Chlorophenol + Oxygen + NADPH + H+ <=> 4-Chlorocatechol + NADP+ + H2O (R05441, EC 1.14.13.20). Catalysed by 2,4-dichlorophenol 6-monooxygenase: tfdB.
  4-Chlorocatechol <=> 3-Chloro-cis,cis-muconate. 4-Chlorocatechol + Oxygen <=> 3-Chloro-cis,cis-muconate (R04258, EC 1.13.11.1). Catalysed by catechol 1,2-dioxygenase: BRAD3257_2207, BRAD3257_8807.
  4-Chlorocatechol <=> 5-Chloro-2-hydroxymuconic semialdehyde. 4-Chlorocatechol + Oxygen <=> 5-Chloro-2-hydroxymuconic semialdehyde (R05406, EC 1.13.11.2). Catalysed by catechol 2,3-dioxygenase: BRAD3257_1365, BRAD3257_8517, BRAD3257_8709.
  Lactoyl-CoA <=> (S)-Lactate. Lactoyl-CoA + Acetate <=> (S)-Lactate + Acetyl-CoA (R05508, EC 2.8.3.1). Catalysed by propionate CoA-transferase: ydiF (BRAD3257_5062), BRAD3257_8845.
  cis-2-Chloro-4-carboxymethylenebut-2-en-1,4-olide <=> 2-Chloromaleylacetate. cis-2-Chloro-4-carboxymethylenebut-2-en-1,4-olide + H2O <=> 2-Chloromaleylacetate (R05511, EC 3.1.1.45). Catalysed by carboxymethylenebutenolidase: BRAD3257_2426, BRAD3257_6564, BRAD3257_6842, BRAD3257_8885.
  trans-4-Carboxymethylenebut-2-en-4-olide <=> 2-Maleylacetate. trans-4-Carboxymethylenebut-2-en-4-olide + H2O <=> 2-Maleylacetate (R06838, EC 3.1.1.45). Catalysed by carboxymethylenebutenolidase: BRAD3257_2426, BRAD3257_6564, BRAD3257_6842, BRAD3257_8885.
  Cyanuric acid <=> 1-Carboxybiuret. Cyanuric acid + H2O <=> 1-Carboxybiuret (R12332, EC 3.5.2.15). Catalysed by cyanuric acid amidohydrolase: atzD (BRAD3257_1357).
  1-Carboxybiuret <=> Urea-1,3-dicarboxylate. 1-Carboxybiuret + H2O <=> Urea-1,3-dicarboxylate + Ammonia (R12333, EC 3.5.1.131). Catalysed by 1-carboxybiuret hydrolase: atzE (BRAD3257_8686).
  Urea-1-carboxylate <=> CO2. Urea-1-carboxylate + H2O <=> 2 CO2 + 2 Ammonia (R00005, EC 3.5.1.54). Catalysed by allophanate hydrolase: BRAD3257_0587, atzF (BRAD3257_8682).
  D-Mannonate <=> 2-Dehydro-3-deoxy-D-gluconate. D-Mannonate <=> 2-Dehydro-3-deoxy-D-gluconate + H2O (R05606, EC 4.2.1.8). Catalysed by mannonate dehydratase: uxuA (BRAD3257_2437).
  Ferulate <=> Feruloyl-CoA. Ferulate + CoA + ATP <=> Feruloyl-CoA + Products of ATP breakdown (R05744, EC 6.2.1.34). Catalysed by trans-feruloyl-CoA synthase: BRAD3257_0957, BRAD3257_1853, BRAD3257_8267, BRAD3257_8680.
  N-Cyclohexylformamide <=> Cyclohexyl isocyanide. N-Cyclohexylformamide <=> Cyclohexyl isocyanide + H2O (R05771, EC 4.2.1.103). Catalysed by cyclohexyl-isocyanide hydratase: inhA (BRAD3257_4752).
  (4S,7R)-4-Isopropenyl-7-methyl-2-oxo-oxepanone <=> (3S)-6-Hydroxy-3-isopropenyl-heptanoate. (4S,7R)-4-Isopropenyl-7-methyl-2-oxo-oxepanone + H2O <=> (3S)-6-Hydroxy-3-isopropenyl-heptanoate (R06392, EC 3.1.1.83). Catalysed by epsilon-lactone hydrolase: BRAD3257_4361.
  (R)-Limonene <=> Limonene-1,2-epoxide. (R)-Limonene + NADH + Oxygen + H+ <=> Limonene-1,2-epoxide + NAD+ + H2O (R06398, EC 1.14.13.107). Catalysed by limonene 1,2-monooxygenase: limB (BRAD3257_8837).
  2,5-Dichloro-carboxymethylenebut-2-en-4-olide <=> 2,5-Dichloro-4-oxohex-2-enedioate. 2,5-Dichloro-carboxymethylenebut-2-en-4-olide + H2O <=> 2,5-Dichloro-4-oxohex-2-enedioate (R06835, EC 3.1.1.45). Catalysed by carboxymethylenebutenolidase: BRAD3257_2426, BRAD3257_6564, BRAD3257_6842, BRAD3257_8885.
  2,5-Dichloro-4-oxohex-2-enedioate <=> 2-Chloro-3-oxoadipate. 2,5-Dichloro-4-oxohex-2-enedioate + 2 NADH + 2 H+ <=> 2-Chloro-3-oxoadipate + Hydrochloric acid + 2 NAD+ (R06848, EC 1.3.1.32). Catalysed by maleylacetate reductase: BRAD3257_1894, tftE, BRAD3257_8736.
  4'-Hydroxyacetophenone <=> 4-Hydroxyphenyl acetate. 4'-Hydroxyacetophenone + NADPH + H+ + Oxygen <=> 4-Hydroxyphenyl acetate + NADP+ + H2O (R06892, EC 1.14.13.84). Catalysed by 4-hydroxyacetophenone monooxygenase: BRAD3257_1812.
  1-Hydroxymethylnaphthalene <=> 1-Naphthaldehyde. 1-Hydroxymethylnaphthalene + NAD+ <=> 1-Naphthaldehyde + NADH + H+ (R06917, EC 1.1.1.1). Catalysed by S-(hydroxymethyl)glutathione dehydrogenase / alcohol dehydrogenase: frmA, BRAD3257_8514; alcohol dehydrogenase, propanol-preferring: BRAD3257_1794, adhA, BRAD3257_4911, BRAD3257_5924.
  (2-Naphthyl)methanol <=> 2-Naphthaldehyde. (2-Naphthyl)methanol + NAD+ <=> 2-Naphthaldehyde + NADH + H+ (R06927, EC 1.1.1.1). Catalysed by S-(hydroxymethyl)glutathione dehydrogenase / alcohol dehydrogenase: frmA, BRAD3257_8514; alcohol dehydrogenase, propanol-preferring: BRAD3257_1794, adhA, BRAD3257_4911, BRAD3257_5924.
  Phenylacetonitrile <=> 2-Phenylacetamide. Phenylacetonitrile + H2O <=> 2-Phenylacetamide (R07854, EC 4.2.1.84). Catalysed by nitrile hydratase subunit alpha: nthA; nitrile hydratase subunit beta: BRAD3257_4518.
  2-Phenylacetamide <=> Phenylacetic acid. 2-Phenylacetamide + H2O <=> Phenylacetic acid + Ammonia (R02540, EC 3.5.1.4). Catalysed by amidase: bam, BRAD3257_1356, BRAD3257_4731, BRAD3257_5323, BRAD3257_5787, amiD, amiE.
  alpha-Oxo-benzeneacetic acid <=> Benzaldehyde. alpha-Oxo-benzeneacetic acid <=> Benzaldehyde + CO2 (R01764, EC 4.1.1.7). Catalysed by benzoylformate decarboxylase: BRAD3257_1047, mdlC.
  Bromoxynil <=> 3,5-Dibromo-4-hydroxybenzamide. Bromoxynil + H2O <=> 3,5-Dibromo-4-hydroxybenzamide (R07780, EC 4.2.1.84). Catalysed by nitrile hydratase subunit alpha: nthA; nitrile hydratase subunit beta: BRAD3257_4518.
  3-Hydroxy-5-oxohexanoate <=> 3-Hydroxy-5-oxohexanoyl-CoA. 3-Hydroxy-5-oxohexanoate + Acetyl-CoA <=> 3-Hydroxy-5-oxohexanoyl-CoA + Acetate (R07832, EC 2.8.3.8). Catalysed by acetate CoA/acetoacetate CoA-transferase alpha subunit: atoD (BRAD3257_2354); acetate CoA/acetoacetate CoA-transferase beta subunit: atoA (BRAD3257_2353).
  Thiobenzamide <=> Thiobenzamide S-oxide. Thiobenzamide + Oxygen + NADPH + H+ <=> Thiobenzamide S-oxide + NADP+ + H2O (R07836, EC 1.14.13.-). Catalysed by monooxygenase: ethA (BRAD3257_3175).
  Thiobenzamide S-oxide <=> Thiobenzamide S,S-dioxide. Thiobenzamide S-oxide + NADPH + H+ + Oxygen <=> Thiobenzamide S,S-dioxide + NADP+ + H2O (R07837, EC 1.14.13.-). Catalysed by monooxygenase: ethA.
  Benzonitrile <=> Benzamide. Benzonitrile + H2O <=> Benzamide (R05596, EC 4.2.1.84). Catalysed by nitrile hydratase subunit alpha: nthA; nitrile hydratase subunit beta: BRAD3257_4518.
  Benzamide <=> Benzoate. Benzamide + H2O <=> Benzoate + Ammonia (R05590, EC 3.5.1.4). Catalysed by amidase: bam, BRAD3257_1356, BRAD3257_4731, BRAD3257_5323, BRAD3257_5787, amiD, amiE.
  Trinitrotoluene <=> 4-Hydroxylamino-2,6-dinitrotoluene. Trinitrotoluene + 2 NADPH + 2 H+ <=> 4-Hydroxylamino-2,6-dinitrotoluene + 2 NADP+ + H2O (R08014, EC 1.-.-.-). Catalysed by N-ethylmaleimide reductase: nemA (BRAD3257_1045), nemA (BRAD3257_6613).
  2,4-Diamino-6-nitrotoluene <=> 2,4-Diamino-6-hydroxylaminotoluene (R08034, EC 1.12.99.6). Catalysed by hydrogenase large subunit: hyaB (BRAD3257_7882); hydrogenase small subunit: hyaA (BRAD3257_7883).
  Trinitrotoluene <=> 4-Hydroxylamino-2,6-dinitrotoluene. Trinitrotoluene + 2 NADH + 2 H+ <=> 4-Hydroxylamino-2,6-dinitrotoluene + 2 NAD+ + H2O (R08017, EC 1.-.-.-). Catalysed by N-ethylmaleimide reductase: nemA.
  Trinitrotoluene <=> 2-Hydroxylamino-4,6-dinitrotoluene. Trinitrotoluene + 2 NADH + 2 H+ <=> 2-Hydroxylamino-4,6-dinitrotoluene + 2 NAD+ + H2O (R08042, EC 1.-.-.-). Catalysed by N-ethylmaleimide reductase: nemA.
  Citronellyl-CoA <=> Geranoyl-CoA. Citronellyl-CoA + Acceptor <=> Geranoyl-CoA + Reduced acceptor (R08089, EC 1.3.99.-). Catalysed by citronellyl-CoA dehydrogenase: BRAD3257_8748.
  3-Fluorocatechol <=> 2-Fluoro-cis,cis-muconate. 3-Fluorocatechol + Oxygen <=> 2-Fluoro-cis,cis-muconate (R08114, EC 1.13.11.1). Catalysed by catechol 1,2-dioxygenase: BRAD3257_2207, BRAD3257_8807.
  5-Fluoromuconolactone <=> 2-Maleylacetate. 5-Fluoromuconolactone + H2O <=> 2-Maleylacetate + Hydrofluoric acid (R08120, EC 3.1.1.45). Catalysed by carboxymethylenebutenolidase: BRAD3257_2426, BRAD3257_6564, BRAD3257_6842, BRAD3257_8885.
  4-Fluorocatechol <=> 3-Fluoro-cis,cis-muconate. 4-Fluorocatechol + Oxygen <=> 3-Fluoro-cis,cis-muconate (R08115, EC 1.13.11.1). Catalysed by catechol 1,2-dioxygenase: BRAD3257_2207, BRAD3257_8807.
  3-Fluoro-cis,cis-muconate <=> 4-Fluoromuconolactone (R08116, EC 5.5.1.1). Catalysed by muconate cycloisomerase: catB, BRAD3257_8554.
  4-Fluoromuconolactone <=> 2-Maleylacetate. 4-Fluoromuconolactone + H2O <=> 2-Maleylacetate + Hydrofluoric acid (R08121, EC 3.1.1.45). Catalysed by carboxymethylenebutenolidase: BRAD3257_2426, BRAD3257_6564, BRAD3257_6842, BRAD3257_8885.
  L-Fucose <=> L-Fucono-1,5-lactone. L-Fucose + NAD+ <=> L-Fucono-1,5-lactone + NADH + H+ (R08926, EC 1.1.1.122). Catalysed by D-threo-aldose 1-dehydrogenase: pld (BRAD3257_8599).
  L-Fucono-1,5-lactone <=> L-Fuconate. L-Fucono-1,5-lactone + H2O <=> L-Fuconate (R10689, EC 3.1.1.120). Catalysed by L-fucono-1,5-lactonase: BRAD3257_8598.
  2-Dehydro-3-deoxy-L-fuconate <=> 2,4-Diketo-3-deoxy-L-fuconate. 2-Dehydro-3-deoxy-L-fuconate + NAD+ <=> 2,4-Diketo-3-deoxy-L-fuconate + NADH + H+ (R10690, EC 1.1.1.434). Catalysed by 2-dehydro-3-deoxy-L-fuconate 4-dehydrogenase: BRAD3257_5134.
  Tetrachlorocatechol <=> Tetrachloro-cis,cis-muconate. Tetrachlorocatechol + Oxygen <=> Tetrachloro-cis,cis-muconate (R09134, EC 1.13.11.1). Catalysed by catechol 1,2-dioxygenase: BRAD3257_2207, BRAD3257_8807.
  2,3,5-Trichlorodienelactone <=> 2,3,5-Trichloromaleylacetate. 2,3,5-Trichlorodienelactone + H2O <=> 2,3,5-Trichloromaleylacetate (R09136, EC 3.1.1.45). Catalysed by carboxymethylenebutenolidase: BRAD3257_2426, BRAD3257_6564, BRAD3257_6842, BRAD3257_8885.
  2,3,5-Trichloromaleylacetate <=> 2,4-Dichloro-3-oxoadipate. 2,3,5-Trichloromaleylacetate + 2 NADH + 2 H+ <=> 2,4-Dichloro-3-oxoadipate + 2 NAD+ + Hydrochloric acid (R09137, EC 1.3.1.32). Catalysed by maleylacetate reductase: BRAD3257_1894, tftE, BRAD3257_8736.
  2,3,5-Trichloromaleylacetate <=> 2,4-Dichloro-3-oxoadipate. 2,3,5-Trichloromaleylacetate + 2 NADPH + 2 H+ <=> 2,4-Dichloro-3-oxoadipate + 2 NADP+ + Hydrochloric acid (R09138, EC 1.3.1.32). Catalysed by maleylacetate reductase: BRAD3257_1894, tftE, BRAD3257_8736.
  3-Chloro-2-methyldienelactone <=> 3-Chloro-2-methylmaleylacetate. 3-Chloro-2-methyldienelactone + H2O <=> 3-Chloro-2-methylmaleylacetate (R09220, EC 3.1.1.45). Catalysed by carboxymethylenebutenolidase: BRAD3257_2426, BRAD3257_6564, BRAD3257_6842, BRAD3257_8885.
  2-Chloro-5-methyl-cis-dienelactone <=> 2-Chloro-5-methylmaleylacetate. 2-Chloro-5-methyl-cis-dienelactone + H2O <=> 2-Chloro-5-methylmaleylacetate (R09222, EC 3.1.1.45). Catalysed by carboxymethylenebutenolidase: BRAD3257_2426, BRAD3257_6564, BRAD3257_6842, BRAD3257_8885.
  2-Chloro-5-methylmaleylacetate <=> 5-Methylmaleylacetate. 2-Chloro-5-methylmaleylacetate + NADH + H+ <=> 5-Methylmaleylacetate + NAD+ + Hydrochloric acid (R09223, EC 1.3.1.32). Catalysed by maleylacetate reductase: BRAD3257_1894, tftE, BRAD3257_8736.
  5-Methylmaleylacetate <=> 2-Methyl-3-oxoadipate. 5-Methylmaleylacetate + NADH + H+ <=> 2-Methyl-3-oxoadipate + NAD+ (R09224, EC 1.3.1.32). Catalysed by maleylacetate reductase: BRAD3257_1894, tftE, BRAD3257_8736.
  (S)-Limonene <=> (4S)-Limonene-1,2-epoxide. (S)-Limonene + NADH + H+ + Oxygen <=> (4S)-Limonene-1,2-epoxide + NAD+ + H2O (R09385, EC 1.14.13.107). Catalysed by limonene 1,2-monooxygenase: limB.
  (S)-Limonene <=> (4S)-Limonene-1,2-epoxide. (S)-Limonene + NADPH + Oxygen + H+ <=> (4S)-Limonene-1,2-epoxide + NADP+ + H2O (R09389, EC 1.14.13.107). Catalysed by limonene 1,2-monooxygenase: limB.
  (R)-Limonene <=> Limonene-1,2-epoxide. (R)-Limonene + NADPH + Oxygen + H+ <=> Limonene-1,2-epoxide + NADP+ + H2O (R09393, EC 1.14.13.107). Catalysed by limonene 1,2-monooxygenase: limB.
  Methanesulfonic acid <=> Sulfite. Methanesulfonic acid + Reduced FMN + Oxygen <=> FMN + Sulfite + H2O + Formaldehyde (R10206, EC 1.14.14.34, 1.14.14.5). Catalysed by FMN reductase: BRAD3257_1782; alkanesulfonate monooxygenase: BRAD3257_1483, BRAD3257_2782, ssuD (BRAD3257_7933).
  Furfural <=> 2-Furoate. Furfural + H2O + Oxygen <=> 2-Furoate + Hydrogen peroxide (R10212). Catalysed by 5-(hydroxymethyl)furfural/furfural oxidase: BRAD3257_5110.
  5-Hydroxymethyl-2-furaldehyde <=> 2,5-Furandicarboxylate. 5-Hydroxymethyl-2-furaldehyde + 3 Oxygen + 2 H2O <=> 2,5-Furandicarboxylate + 3 Hydrogen peroxide (R10858, EC 1.1.3.47). Catalysed by 5-(hydroxymethyl)furfural/furfural oxidase: BRAD3257_5110.
  cis-4-Hydroxycyclohexane-1-carboxylate <=> 4-Oxocyclohexanecarboxylate. cis-4-Hydroxycyclohexane-1-carboxylate + NAD+ <=> 4-Oxocyclohexanecarboxylate + NADH + H+ (R13283, EC 1.1.1.438). Catalysed by cis-4-hydroxycyclohexanecarboxylate dehydrogenase: fabG (BRAD3257_5009).

Other genes on the map:
  BRAD3257_3215: conserved protein of unknown function [K02431; EC 5.1.3.29]
  fdxB (BRAD3257_1830): 2Fe-2S ferredoxin [K04755]
  fdxB (BRAD3257_3230): 2Fe-2S ferredoxin [K04755]
  thcC (BRAD3257_8677): Rhodocoxin [K04755]
  BRAD3257_6338: putative Quinoprotein dehydrogenase-associated ABC transporter substrate-binding protein [K16254]
  BRAD3257_0644: conserved protein of unknown function [K26933; EC 4.2.99.25]

Modules complete in this genome:
  Pentose phosphate pathway (Pentose phosphate cycle) (M00004)
  Pentose phosphate pathway, oxidative phase, glucose-6P => ribulose-5P (M00006)
  Pentose phosphate pathway, non-oxidative phase, fructose-6P => ribose-5P (M00007)
  Assimilatory sulfate reduction, sulfate => H2S (M00176)
  Assimilatory nitrate reduction, nitrate => ammonia (M00531)
  Sulfur oxidation, SOX system, thiosulfate => sulfate (M00595)
  Catechol ortho-cleavage, catechol => 3-oxoadipate (M00568)
  Phosphate acetyltransferase-acetate kinase pathway, acetyl-CoA => acetate (M00579)
  CAM (Crassulacean acid metabolism), dark (M00168)
  Reductive pentose phosphate cycle (Calvin cycle) (M00165)
  CAM (Crassulacean acid metabolism), light (M00169)
  Nitrogen fixation, nitrogen => ammonia (M00175)
